Pathway: O-Antigen nucleotide sugar biosynthesis - Wolbachia endosymbiont of Drosophila innubila
KEGG pathway weh00541
Organism: Wolbachia endosymbiont of Drosophila innubila (Prokaryotes > Bacteria > Alphaproteobacteria > Wolbachia)
The steps and any description are KEGG's general ones. This genome's genes are matched to them by orthology.
Class: Metabolism > Glycan biosynthesis and metabolism

Reactions
* N-Acetyl-alpha-D-glucosamine 1-phosphate => UDP-N-acetyl-alpha-D-glucosamine. UTP + N-Acetyl-alpha-D-glucosamine 1-phosphate <=> Diphosphate + UDP-N-acetyl-alpha-D-glucosamine (R00416, EC 2.7.7.23). Catalysed by bifunctional UDP-N-acetylglucosamine pyrophosphorylase / glucosamine-1-phosphate N-acetyltransferase: glmU (J4T77_00660).

Other genes on the map
* J4T77_03515: phosphomannomutase/phosphoglucomutase [K01840; EC 5.4.2.8]
